Model Exported from COBRA Toolbox (emilpaulitz/PCM): MetaCyc:guanosine ribonucleotides de novo biosynthesis
Organism: an organism or community that the file does not name
3 reactions and 3 genes.

1. ATP:GMP phosphotransferase, EC 2.7.4.8
   Adenosine 5-triphosphate + GMP ⇌ Adenosine 5-diphosphate + Guanosine diphosphate + 2 H+, proton  (chloroplast)
   Note: Imported from aragem model, gpr from Uniprot

2. IMP:NAD+ oxidoreductase, EC 1.1.1.205
   H2O, water + Nicotinamide adenine dinucleotide + H+, proton + Inosine 5-Monophosphate ⇌ Nicotinamide adenine dinucleotide - reduced + Xanthosine 5'-phosphate  (chloroplast)
   Note: Evidence and GPR from Uniprot or BRENDA

3. ATP:GDP phosphotransferase, EC 2.7.4.6
   Adenosine 5-triphosphate + Guanosine diphosphate → Adenosine 5-diphosphate + Guanosine triphosphate  (chloroplast)
   Genes: LOC112289340 or LOC112290442 or lcl_NC_037268.1_prot_XP_024398553.1_1052

Genes: LOC112289340, LOC112290442, lcl_NC_037268.1_prot_XP_024398553.1_1052